Citrate cycle (TCA cycle) in Nitrobacter winogradskyi (strain Nb-255 / ATCC 25391)
Subsystem of Path2Models BMID000000141943, a genome-scale metabolic model of Nitrobacter winogradskyi (strain Nb-255 / ATCC 25391). It holds 26 reactions and 31 genes.
The model assigns no subsystems; reactions are grouped by the KEGG pathway of their KEGG reaction, so a group may be only a fragment of its pathway. Arrows are two-way because the pipeline did not curate directions.

reaction | equation | compartment | EC | gene rule | PMID
MNXR5404_i: oxalosuccinate carboxy-lyase (2-oxoglutarate-forming) | H(+) + oxalatosuccinate(3-) <=> CO(2) + 2-oxoglutarate | intracellular | 1.1.1.41, 1.1.1.42, 4.1.1.- | Nwi_1294 | -
MNXR59171_i: R00621 | 2 H(+) + 2-oxoglutarate + Thiamine diphosphate <=> CO(2) + 3-Carboxy-1-hydroxypropyl-ThPP | intracellular | 1.2.4.2 | Nwi_0422 or Nwi_0423 or Nwi_0425 or Nwi_1813 | -
MNXR59473_i: R03316 | [Dihydrolipoyllysine-residue succinyltransferase] S-succinyldihydrolipoyllysine + Thiamine diphosphate <=> 3-Carboxy-1-hydroxypropyl-ThPP + Enzyme N6-(lipoyl)lysine | intracellular | 1.2.4.2 | Nwi_0422 or Nwi_0423 or Nwi_0425 or Nwi_1813 | -
MNXR59470_i: R03270 | H(+) + [Dihydrolipoyllysine-residue acetyltransferase] S-acetyldihydrolipoyllysine + Thiamine diphosphate <=> 2-Hydroxyethyl-ThPP + Enzyme N6-(lipoyl)lysine | intracellular | 1.2.4.1 | Nwi_1817 or Nwi_1818 or Nwi_0425 or Nwi_1813 or Nwi_1816 | -
MNXR59103_i: pyruvate:thiamin diphosphate acetaldehydetransferase (decarboxylating) | H(+) + H(+) + pyruvate + Thiamine diphosphate <=> CO(2) + 2-Hydroxyethyl-ThPP | intracellular | 1.2.4.1, 2.2.1.6, 4.1.1.1 | Nwi_1817 or Nwi_1818 or Nwi_2342 or Nwi_2343 or Nwi_3016 or Nwi_0425 or Nwi_1813 or Nwi_1816 or MetaCyc_GJEG_1852_MONOMER or MetaCyc_GJEG_1853_MONOMER | -
MNXR4383_i: ATP:oxaloacetate carboxy-lyase (transphosphorylating;phosphoenolpyruvate-forming) | CO(2) + ADP + phosphoenolpyruvate <=> ATP + oxaloacetate | intracellular | 4.1.1.49 | Nwi_0350 or Nwi_2278 or MetaCyc_GJEG_356_MONOMER | -
MNXR1298_i: acetyl-CoA:oxaloacetate C-acetyltransferase (thioester-hydrolysing) | H2O + acetyl-CoA(4-) + oxaloacetate <=> H(+) + CoA + citrate | intracellular | 2.3.3.1, 2.3.3.3, 4.1.3.7 | Nwi_1845 or Nwi_2289 or MetaCyc_GJEG_1880_MONOMER | -
MNXR443_i: citrate hydro-lyase (cis-aconitate-forming) | H2O + cis-aconitate(3-) <=> citrate | intracellular | 4.2.1.3, 4.2.1.4 | Nwi_0323 or MetaCyc_GJEG_329_MONOMER | -
MNXR389_i: acetyl-CoA:oxaloacetate C-acetyltransferase [(pro-S)-carboxymethyl-forming, ADP-phosphorylating] | CoA + citrate + ATP <=> acetyl-CoA(4-) + oxaloacetate + ADP + phosphate | intracellular | 2.3.3.8, 4.1.3.6 | Nwi_1845 or Nwi_2289 | -
MNXR15075_i: acetyl-CoA:enzyme N6-(dihydrolipoyl)lysine S-acetyltransferase | dihydrolipoylprotein + acetyl-CoA(4-) <=> CoA + [Dihydrolipoyllysine-residue acetyltransferase] S-acetyldihydrolipoyllysine | intracellular | 2.3.1.12 | Nwi_1816 or Nwi_0425 or Nwi_1813 or Nwi_1817 or Nwi_1818 | -
MNXR56605_i: pyruvate:ferredoxin 2-oxidoreductase (CoA-acetylating) | H(+) + CO(2) + reduced ferredoxin + acetyl-CoA(4-) <=> CoA + oxidized ferredoxin + pyruvate | intracellular | 1.2.7.-, 1.2.7.1 | Nwi_0425 or Nwi_1813 or Nwi_1816 or Nwi_1817 or Nwi_1818 | -
MNXR3972_i: 2-oxoglutarate:ferredoxin oxidoreductase (decarboxylating) | 2 H(+) + CO(2) + 2 reduced ferredoxin + succinyl-CoA(5-) <=> CoA + 2 oxidized ferredoxin + 2-oxoglutarate | intracellular | 1.2.7.3 | Nwi_0422 or Nwi_0423 or Nwi_0425 or Nwi_1813 | -
MNXR31728_i: Isocitrate:NAD+ oxidoreductase (decarboxylating) | NAD(+) + isocitrate(3-) <=> NADH(2-) + CO(2) + 2-oxoglutarate | intracellular | 1.1.1.286, 1.1.1.41 | Nwi_1294 | -
MNXR55831_i: GTP:oxaloacetate carboxy-lyase (adding GTP;phosphoenolpyruvate-forming) | H(+) + oxaloacetate + GTP <=> CO(2) + GDP(2-) + phosphoenolpyruvate | intracellular | 4.1.1.32 | Nwi_0350 or Nwi_2278 | -
MNXR57656_i: ITP:oxaloacetate carboxy-lyase (adding ITP; phosphoenolpyruvate-forming) | H(+) + CO(2) + phosphoenolpyruvate + IDP <=> ITP(3-) + oxaloacetate | intracellular | 4.1.1.32, 4.1.1.49 | Nwi_0350 or Nwi_2278 | -
MNXR59181_i: Succinate:CoA ligase (IDP-forming) | H(+) + phosphate + IDP + succinyl-CoA(5-) <=> CoA + succinate(2-) + ITP(3-) | intracellular | 6.2.1.4 | Nwi_0420 or Nwi_0421 | -
MNXR4958_i: Succinate:CoA ligase (ADP-forming) | ADP + phosphate + succinyl-CoA(5-) <=> CoA + succinate(2-) + ATP | intracellular | 6.2.1.4, 6.2.1.5 | Nwi_0420 or Nwi_0421 | -
MNXR55927_i: Succinate:CoA ligase (GDP-forming) | H(+) + CoA + succinate(2-) + GTP <=> GDP(2-) + phosphate + succinyl-CoA(5-) | intracellular | 6.2.1.4 | Nwi_0420 or Nwi_0421 | -
MNXR15076_i: succinyl-CoA:enzyme N6-(dihydrolipoyl)lysine S-succinyltransferase | dihydrolipoylprotein + succinyl-CoA(5-) <=> CoA + [Dihydrolipoyllysine-residue succinyltransferase] S-succinyldihydrolipoyllysine | intracellular | 2.3.1.61 | Nwi_0423 or Nwi_0422 or Nwi_0425 or Nwi_1813 | -
MNXR35686_i: Succinate:ubiquinone oxidoreductase | succinate(2-) + Ubiquinone <=> Ubiquinol + fumarate(2-) | intracellular | 1.3.5.1 | Nwi_2798 or Nwi_2799 or Nwi_2800 or Nwi_2801 | -
MNXR2338_i: (S)-malate hydro-lyase (fumarate-forming) | H2O + fumarate(2-) <=> (S)-malate | intracellular | 4.2.1.2 | Nwi_2353 or MetaCyc_GJEG_2398_MONOMER | -
MNXR3464_i: (S)-malate:NAD+ oxidoreductase | H(+) + NADH(2-) + oxaloacetate <=> NAD(+) + (S)-malate | intracellular | 1.1.1.299, 1.1.1.37, 1.1.1.38 | Nwi_0419 or MetaCyc_GJEG_426_MONOMER | -
MNXR60456_i: enzyme N6-(dihydrolipoyl)lysine:NAD+ oxidoreductase | H(+) + NADH(2-) + Enzyme N6-(lipoyl)lysine <=> dihydrolipoylprotein + NAD(+) | intracellular | 1.8.1.4 | Nwi_0425 or Nwi_1813 or Nwi_0422 or Nwi_0423 or Nwi_1816 or Nwi_1817 or Nwi_1818 | -
MNXR4112_i: Pyruvate:carbon-dioxide ligase (ADP-forming) | pyruvate + ATP + bicarbonate <=> H(+) + oxaloacetate + ADP + phosphate | intracellular | 6.4.1.1 | - | -
MNXR35657_i: Isocitrate:NADP+ oxidoreductase | H(+) + oxalatosuccinate(3-) + NADPH <=> NADP(+) + isocitrate(3-) | intracellular | 1.1.1.42 | Nwi_1294 | -
MNXR30609_i: isocitrate hydro-lyase (cis-aconitate-forming) | H2O + cis-aconitate(3-) <=> isocitrate(3-) | intracellular | 4.2.1.3 | Nwi_0323 | -